Paenibacillus_graminis_C4D1M (opencobra/cobratoolbox): Glycerophospholipid metabolism (part 1 of 2)
Organism: Paenibacillus graminis
192 reactions and 29 genes.

1. 14-methyl-hexa-decanoyl-ACP[acyl-carrier-protein] transferase
   CoA + 14-methyl-hexa-decanoyl-ACP <-> acyl carrier protein + fa12coa,Anteiso-C17:0 CoA Anteisoheptadecanoyl-CoA  (cytosol)
   Genes: g.1267.peg.4367 or g.1267.peg.4726

2. 2-methylbutanoyl-CoA[acyl-carrier-protein] transferase
   2-methylbutanoyl-CoA(4-) + acyl carrier protein <-> CoA + 2-methylbutanoyl-ACP,2-methylbutyryl-ACP  (cytosol)
   Genes: g.1267.peg.4726 or g.1267.peg.4367

3. 12-methyl-tetra-decanoyl-ACP[acyl-carrier-protein] transferase
   CoA + 12-methyl-tetra-decanoyl-ACP <-> acyl carrier protein + fa4coa,Anteiso-C15:0 CoA Anteisopentadecanoyl-CoA  (cytosol)
   Genes: g.1267.peg.4726 or g.1267.peg.4367

4. 2-methylpropionyl-CoA[acyl-carrier-protein] transferase
   acyl carrier protein + isobutyryl-CoA(4-) <-> CoA + 2-methylpropionyl-ACP,isobutyryl-ACP  (cytosol)
   Genes: g.1267.peg.4367 or g.1267.peg.4726

5. 14-methyl-pentadecanoyl-ACP[acyl-carrier-protein] transferase
   CoA + 14-methyl-pentadecanoyl-ACP <-> acyl carrier protein + fa6coa,Iso-C16:0 CoA Isohexadecanoyl-CoA  (cytosol)
   Genes: g.1267.peg.4726 or g.1267.peg.4367

6. 15-methyl-hexa-decanoyl-ACP[acyl-carrier-protein] transferase
   CoA + 15-methyl-hexa-decanoyl-ACP <-> acyl carrier protein + fa11coa, Iso-C17:0 CoA Isoheptadecanoyl-CoA  (cytosol)
   Genes: g.1267.peg.4367 or g.1267.peg.4726

7. 13-methyl-tetra-decanoyl-ACP[acyl-carrier-protein] transferase
   CoA + 13-methyl-tetra-decanoyl-ACP <-> acyl carrier protein + fa3coa,Iso-C15:0 CoA Isopentadecanoyl-CoA  (cytosol)
   Genes: g.1267.peg.4726 or g.1267.peg.4367

8. 12-methyl-tridecanoyl-ACP[acyl-carrier-protein] transferase
   CoA + 12-methyl-tridecanoyl-ACP <-> acyl carrier protein + fa1coa,Iso-C14:0 CoA Isotetradecanoyl-CoA  (cytosol)
   Genes: g.1267.peg.4726 or g.1267.peg.4367

9. 3-methylbutanoyl-CoA[acyl-carrier-protein] transferase
   acyl carrier protein + Isovaleryl-CoA <-> CoA + 3-methylbutanoyl-ACP,isovaleryl-ACP  (cytosol)
   Genes: g.1267.peg.4726 or g.1267.peg.4367

10. hexadecanoyl-ACP[acyl-carrier-protein] transferase
   CoA + Palmitoyl-ACP (n-C16:0ACP) <-> acyl carrier protein + Palmitoyl-CoA (n-C16:0CoA)  (cytosol)
   Genes: g.1267.peg.4367 or g.1267.peg.4726

11. stearyl-ACP[acyl-carrier-protein] transferase
   CoA + Octadecanoyl-ACP (n-C18:0ACP) <-> acyl carrier protein + Stearoyl-CoA (n-C18:0CoA)  (cytosol)
   Genes: g.1267.peg.4726 or g.1267.peg.4367

12. tetradecanoyl-ACP[acyl-carrier-protein] transferase
   CoA + Myristoyl-ACP (n-C14:0ACP) <-> acyl carrier protein + Tetradecanoyl-CoA (n-C14:0CoA)  (cytosol)
   Genes: g.1267.peg.4726 or g.1267.peg.4367

13. myristoyl-1-acylglycerol-3-phosphate O-acyltransferase
   Tetradecanoyl-CoA (n-C14:0CoA) + 1-tetradecanoyl-sn-glycerol 3-phosphate -> CoA + 1,2-ditetradecanoyl-sn-glycerol 3-phosphate  (cytosol)
   Genes: g.1267.peg.15 or g.1267.peg.1277

14. CDP-diacylglycerol synthetase (n-C14:0), EC 2.7.7.41
   H+ + 1,2-ditetradecanoyl-sn-glycerol 3-phosphate + CTP -> Diphosphate + CDP-1,2-ditetradecanoylglycerol  (cytosol)
   Genes: g.1267.peg.1990

15. CDP-Diacylglycerol pyrophostatase (n-C14:0), EC 3.6.1.26
   H2O + CDP-1,2-ditetradecanoylglycerol -> 2 H+ + 1,2-ditetradecanoyl-sn-glycerol 3-phosphate + CMP  (cytosol)
   Genes: g.1267.peg.348

16. Phosphatidylglycerol synthase (n-C14:0)
   CDP-1,2-ditetradecanoylglycerol + Glycerol 3-phosphate -> H+ + CMP + Phosphatidylglycerophosphate (ditetradecanoyl, n-C14:0)  (cytosol)
   Genes: g.1267.peg.4191 or g.1267.peg.2131

17. phosphatidylglycerol phosphate phosphatase (n-C14:0)
   H2O + Phosphatidylglycerophosphate (ditetradecanoyl, n-C14:0) -> phosphate + Phosphatidylglycerol (ditetradecanoyl, n-C14:0)  (cytosol)
   Genes: g.1267.peg.4386

18. myristoyl-cardiolipin synthase
   2 Phosphatidylglycerol (ditetradecanoyl, n-C14:0) <-> Glycerol + cardiolipin (tetratetradecanoyl, n-C14:0)  (cytosol)
   Genes: g.1267.peg.58 or g.1267.peg.904 or g.1267.peg.6677 or g.1267.peg.6201

19. palmitoyl-cardiolipin synthase
   2 Phosphatidylglycerol (dihexadecanoyl, n-C16:0) <-> Glycerol + cardiolipin (tetrahexadecanoyl, n-C16:0)  (cytosol)
   Genes: g.1267.peg.6201 or g.1267.peg.6677 or g.1267.peg.904 or g.1267.peg.58

20. stearoyl-cardiolipin synthase
   2 Phosphatidylglycerol (dioctadecanoyl, n-C18:0) <-> Glycerol + cardiolipin (tetraoctadecanoyl, n-C18:0)  (cytosol)
   Genes: g.1267.peg.58 or g.1267.peg.6677 or g.1267.peg.904 or g.1267.peg.6201

21. anteisopentadecanoyl-cardiolipin synthase
   2 Phosphatidylglycerol (12-methyl-tetradecanoyl, anteiso-C15) <-> Glycerol + cardiolipin (12-methyl-tetradecanoyl, anteiso-C15)  (cytosol)
   Genes: g.1267.peg.904 or g.1267.peg.6677 or g.1267.peg.58 or g.1267.peg.6201

22. anteisoheptadecanoyl-cardiolipin synthase
   2 Phosphatidylglycerol (14-methyl-hexadecanoyl, anteiso-C17) <-> Glycerol + cardiolipin (14-methyl-hexadecanoyl, anteiso-C17)  (cytosol)
   Genes: g.1267.peg.6201 or g.1267.peg.58 or g.1267.peg.904 or g.1267.peg.6677

23. isotetradecanoyl-cardiolipin synthase
   2 Phosphatidylglycerol (12-methyltridecanoyl, iso-C14) <-> Glycerol + cardiolipin (12-methyl-tridecanoyl, iso-C14)  (cytosol)
   Genes: g.1267.peg.6201 or g.1267.peg.6677 or g.1267.peg.904 or g.1267.peg.58

24. isopentadecanoyl-cardiolipin synthase
   2 Phosphatidylglycerol (13-methyltetradecanoyl, iso-C15) <-> Glycerol + cardiolipin (13-methyl-tetradecanoyl, iso-C15)  (cytosol)
   Genes: g.1267.peg.904 or g.1267.peg.6677 or g.1267.peg.58 or g.1267.peg.6201

25. isohexadecanoyl-cardiolipin synthase
   2 Phosphatidylglycerol (14-methylpentadecanoyl, iso-C16) <-> Glycerol + cardiolipin (14-methyl-pentadecanoyl, iso-C16)  (cytosol)
   Genes: g.1267.peg.58 or g.1267.peg.6677 or g.1267.peg.904 or g.1267.peg.6201

26. isoheptadecanoyl-cardiolipin synthase
   2 Phosphatidylglycerol (15-methyl-hexadecanoyl, iso-C17) <-> Glycerol + cardiolipin (15-methyl-hexadecanoyl, iso-C17)  (cytosol)
   Genes: g.1267.peg.58 or g.1267.peg.6677 or g.1267.peg.904 or g.1267.peg.6201

27. glycerol kinase, EC 2.7.1.30
   ATP + Glycerol -> H+ + ADP + Glycerol 3-phosphate  (cytosol)
   Genes: g.1267.peg.514 or g.1267.peg.2654

28. glycerol-3-phosphate acyltransferase (C12:0), EC 2.3.1.15
   Dodecanoyl-ACP (n-C12:0ACP) + Glycerol 3-phosphate -> acyl carrier protein + 1-acyl-sn-glycerol 3-phosphate(2-)  (cytosol)
   Genes: g.1267.peg.2541 and g.1267.peg.4253

29. 1-tetradecanoyl-sn-glycerol 3-phosphate O-acyltransferase (n-C12:0), EC 2.3.1.51
   Dodecanoyl-ACP (n-C12:0ACP) + 1-acyl-sn-glycerol 3-phosphate(2-) -> acyl carrier protein + 1,2-didodecanoyl-sn-glycerol 3-phosphate  (cytosol)
   Genes: g.1267.peg.15 or g.1267.peg.1277

30. CDP-diacylglycerol synthetase (n-C12:0), EC 2.7.7.41
   H+ + 1,2-didodecanoyl-sn-glycerol 3-phosphate + CTP -> Diphosphate + CDP-1,2-didodecanoylglycerol  (cytosol)
   Genes: g.1267.peg.1990

31. CDP-Diacylglycerol pyrophostatase (n-C12:0), EC 3.6.1.26
   H2O + CDP-1,2-didodecanoylglycerol -> 2 H+ + 1,2-didodecanoyl-sn-glycerol 3-phosphate + CMP  (cytosol)
   Genes: g.1267.peg.348

32. Phosphatidylglycerol synthase (n-C12:0), EC 2.7.8.5
   CDP-1,2-didodecanoylglycerol + Glycerol 3-phosphate -> H+ + CMP + Phosphatidylglycerophosphate (didodecanoyl, n-C12:0)  (cytosol)
   Genes: g.1267.peg.2131 or g.1267.peg.4191

33. phosphatidylglycerol phosphate phosphatase (n-C14:0), EC 3.1.3.27
   H2O + Phosphatidylglycerophosphate (didodecanoyl, n-C12:0) -> phosphate + Phosphatidylglycerol (didodecanoyl, n-C12:0)  (cytosol)
   Genes: g.1267.peg.4386

34. Phosphatidylserine syntase (n-C12:0), EC 2.7.8.8
   CDP-1,2-didodecanoylglycerol + L-serine -> H+ + CMP + phosphatidylserine (didodecanoyl, n-C12:0)  (cytosol)
   Genes: g.1267.peg.572

35. Phosphatidylserine decarboxylase (n-C12:0), EC 4.1.1.65
   H+ + phosphatidylserine (didodecanoyl, n-C12:0) -> CO2 + phosphatidylethanolamine (didodecanoyl, n-C12:0)  (cytosol)
   Genes: g.1267.peg.305 or g.1267.peg.2415

36. Lysophospholipase L1 (2-acylglycerophosphotidate, n-C12:0)
   H2O + 1-acyl-sn-glycerol 3-phosphate(2-) -> H+ + laurate + Glycerol 3-phosphate  (cytosol)
   Genes: g.1267.peg.5096 or g.1267.peg.3422

37. glycerol-3-phosphate acyltransferase (C14:0), EC 2.3.1.15
   Myristoyl-ACP (n-C14:0ACP) + Glycerol 3-phosphate -> acyl carrier protein + 1-tetradecanoyl-sn-glycerol 3-phosphate  (cytosol)
   Genes: g.1267.peg.4253 and g.1267.peg.2541

38. 1-tetradecanoyl-sn-glycerol 3-phosphate O-acyltransferase (n-C14:0), EC 2.3.1.51
   Myristoyl-ACP (n-C14:0ACP) + 1-tetradecanoyl-sn-glycerol 3-phosphate -> acyl carrier protein + 1,2-ditetradecanoyl-sn-glycerol 3-phosphate  (cytosol)
   Genes: g.1267.peg.1277 or g.1267.peg.15

39. Lysophospholipase L1 (2-acylglycerophosphotidate, n-C14:0)
   H2O + 1-tetradecanoyl-sn-glycerol 3-phosphate -> H+ + tetradecanoate (n-C14:0) + Glycerol 3-phosphate  (cytosol)
   Genes: g.1267.peg.3422 or g.1267.peg.5096

40. glycerol-3-phosphate acyltransferase (C14:1), EC 2.3.1.15
   cis-tetradec-7-enoyl-[acyl-carrier protein] (n-C14:1) + Glycerol 3-phosphate -> acyl carrier protein + 1-tetradec-7-enoyl-sn-glycerol 3-phosphate  (cytosol)
   Genes: g.1267.peg.2541 and g.1267.peg.4253

41. 1-tetradec-7-enoyl-sn-glycerol 3-phosphate O-acyltransferase (n-C14:1), EC 2.3.1.51
   cis-tetradec-7-enoyl-[acyl-carrier protein] (n-C14:1) + 1-tetradec-7-enoyl-sn-glycerol 3-phosphate -> acyl carrier protein + 1,2-ditetradec-7-enoyl-sn-glycerol 3-phosphate  (cytosol)
   Genes: g.1267.peg.15 or g.1267.peg.1277

42. CDP-diacylglycerol synthetase (n-C14:1), EC 2.7.7.41
   H+ + 1,2-ditetradec-7-enoyl-sn-glycerol 3-phosphate + CTP -> Diphosphate + CDP-1,2-ditetradec-7-enoylglycerol  (cytosol)
   Genes: g.1267.peg.1990

43. CDP-Diacylglycerol pyrophostatase (n-C14:1), EC 3.6.1.26
   H2O + CDP-1,2-ditetradec-7-enoylglycerol -> 2 H+ + 1,2-ditetradec-7-enoyl-sn-glycerol 3-phosphate + CMP  (cytosol)
   Genes: g.1267.peg.348

44. Phosphatidylglycerol synthase (n-C14:1)
   CDP-1,2-ditetradec-7-enoylglycerol + Glycerol 3-phosphate -> H+ + CMP + Phosphatidylglycerophosphate (ditetradec-7-enoyl, n-C14:1)  (cytosol)
   Genes: g.1267.peg.4191 or g.1267.peg.2131

45. phosphatidylglycerol phosphate phosphatase (n-C14:1)
   H2O + Phosphatidylglycerophosphate (ditetradec-7-enoyl, n-C14:1) -> phosphate + Phosphatidylglycerol (ditetradec-7-enoyl, n-C14:1)  (cytosol)
   Genes: g.1267.peg.4386

46. Phosphatidylserine syntase (n-C14:1)
   CDP-1,2-ditetradec-7-enoylglycerol + L-serine -> H+ + CMP + phosphatidylserine (ditetradec-7-enoyl, n-C14:1)  (cytosol)
   Genes: g.1267.peg.572

47. Phosphatidylserine decarboxylase (n-C14:1)
   H+ + phosphatidylserine (ditetradec-7-enoyl, n-C14:1) -> CO2 + phosphatidylethanolamine (ditetradec-7-enoyl, n-C14:1)  (cytosol)
   Genes: g.1267.peg.305 or g.1267.peg.2415

48. Lysophospholipase L1 (2-acylglycerophosphotidate, n-C14:1)
   H2O + 1-tetradec-7-enoyl-sn-glycerol 3-phosphate -> H+ + Glycerol 3-phosphate + tetradecenoate (n-C14:1)  (cytosol)
   Genes: g.1267.peg.3422 or g.1267.peg.5096

49. glycerol-3-phosphate acyltransferase (C16:0), EC 2.3.1.15
   Palmitoyl-ACP (n-C16:0ACP) + Glycerol 3-phosphate -> acyl carrier protein + 1-hexadecanoyl-sn-glycerol 3-phosphate  (cytosol)
   Genes: g.1267.peg.4253 and g.1267.peg.2541

50. palmitoyl-1-acylglycerol-3-phosphate O-acyltransferase
   Palmitoyl-CoA (n-C16:0CoA) + 1-hexadecanoyl-sn-glycerol 3-phosphate -> CoA + 1,2-dihexadecanoyl-sn-glycerol 3-phosphate  (cytosol)
   Genes: g.1267.peg.15 or g.1267.peg.1277

51. CDP-diacylglycerol synthetase (n-C16:0), EC 2.7.7.41
   H+ + 1,2-dihexadecanoyl-sn-glycerol 3-phosphate + CTP -> Diphosphate + CDP-1,2-dihexadecanoylglycerol  (cytosol)
   Genes: g.1267.peg.1990

52. CDP-Diacylglycerol pyrophostatase (n-C16:0), EC 3.6.1.26
   H2O + CDP-1,2-dihexadecanoylglycerol -> 2 H+ + 1,2-dihexadecanoyl-sn-glycerol 3-phosphate + CMP  (cytosol)
   Genes: g.1267.peg.348

53. Phosphatidylglycerol synthase (n-C16:0), EC 2.7.8.5
   CDP-1,2-dihexadecanoylglycerol + Glycerol 3-phosphate -> H+ + CMP + Phosphatidylglycerophosphate (dihexadecanoyl, n-C16:0)  (cytosol)
   Genes: g.1267.peg.2131 or g.1267.peg.4191

54. phosphatidylglycerol phosphate phosphatase (n-C16:0), EC 3.1.3.27
   H2O + Phosphatidylglycerophosphate (dihexadecanoyl, n-C16:0) -> phosphate + Phosphatidylglycerol (dihexadecanoyl, n-C16:0)  (cytosol)
   Genes: g.1267.peg.4386

55. Phosphatidylserine syntase (n-C16:0), EC 2.7.8.8
   CDP-1,2-dihexadecanoylglycerol + L-serine -> H+ + CMP + phosphatidylserine (dihexadecanoyl, n-C16:0)  (cytosol)
   Genes: g.1267.peg.572

56. Phosphatidylserine decarboxylase (n-C16:0), EC 4.1.1.65
   H+ + phosphatidylserine (dihexadecanoyl, n-C16:0) -> CO2 + phosphatidylethanolamine (dihexadecanoyl, n-C16:0)  (cytosol)
   Genes: g.1267.peg.2415 or g.1267.peg.305

57. 1-hexadecanoyl-sn-glycerol 3-phosphate O-acyltransferase (n-C16:0), EC 2.3.1.51
   Palmitoyl-ACP (n-C16:0ACP) + 1-hexadecanoyl-sn-glycerol 3-phosphate -> acyl carrier protein + 1,2-dihexadecanoyl-sn-glycerol 3-phosphate  (cytosol)
   Genes: g.1267.peg.15 or g.1267.peg.1277

58. Lysophospholipase L1 (2-acylglycerophosphotidate, n-C16:0)
   H2O + 1-hexadecanoyl-sn-glycerol 3-phosphate -> H+ + Hexadecanoate (n-C16:0) + Glycerol 3-phosphate  (cytosol)
   Genes: g.1267.peg.5096 or g.1267.peg.3422

59. glycerol-3-phosphate acyltransferase (C16:1), EC 2.3.1.15
   cis-hexadec-9-enoyl-[acyl-carrier protein] (n-C16:1) + Glycerol 3-phosphate -> acyl carrier protein + 1-hexadec-9-enoyl-sn-glycerol 3-phosphate  (cytosol)
   Genes: g.1267.peg.4253 and g.1267.peg.2541

60. 1-hexadec-7-enoyl-sn-glycerol 3-phosphate O-acyltransferase (n-C16:1), EC 2.3.1.51
   cis-hexadec-9-enoyl-[acyl-carrier protein] (n-C16:1) + 1-hexadec-9-enoyl-sn-glycerol 3-phosphate -> acyl carrier protein + 1,2-dihexadec-9-enoyl-sn-glycerol 3-phosphate  (cytosol)
   Genes: g.1267.peg.1277 or g.1267.peg.15

61. CDP-diacylglycerol synthetase (n-C16:1), EC 2.7.7.41
   H+ + 1,2-dihexadec-9-enoyl-sn-glycerol 3-phosphate + CTP -> Diphosphate + CDP-1,2-dihexadec-9-enoylglycerol  (cytosol)
   Genes: g.1267.peg.1990

62. CDP-Diacylglycerol pyrophostatase (n-C16:1), EC 3.6.1.26
   H2O + CDP-1,2-dihexadec-9-enoylglycerol -> 2 H+ + 1,2-dihexadec-9-enoyl-sn-glycerol 3-phosphate + CMP  (cytosol)
   Genes: g.1267.peg.348

63. Phosphatidylglycerol synthase (n-C16:1), EC 2.7.8.5
   CDP-1,2-dihexadec-9-enoylglycerol + Glycerol 3-phosphate -> H+ + CMP + Phosphatidylglycerophosphate (dihexadec-9-enoyl, n-C16:1)  (cytosol)
   Genes: g.1267.peg.4191 or g.1267.peg.2131

64. phosphatidylglycerol phosphate phosphatase (n-C16:1), EC 3.1.3.27
   H2O + Phosphatidylglycerophosphate (dihexadec-9-enoyl, n-C16:1) -> phosphate + Phosphatidylglycerol (dihexadec-9-enoyl, n-C16:1)  (cytosol)
   Genes: g.1267.peg.4386

65. Phosphatidylserine syntase (n-C16:1), EC 2.7.8.8
   CDP-1,2-dihexadec-9-enoylglycerol + L-serine -> H+ + CMP + phosphatidylserine (dihexadec-9-enoyl, n-C16:1)  (cytosol)
   Genes: g.1267.peg.572

66. Phosphatidylserine decarboxylase (n-C16:1), EC 4.1.1.65
   H+ + phosphatidylserine (dihexadec-9-enoyl, n-C16:1) -> CO2 + phosphatidylethanolamine (dihexadec-9enoyl, n-C16:1)  (cytosol)
   Genes: g.1267.peg.2415 or g.1267.peg.305

67. Lysophospholipase L1 (2-acylglycerophosphotidate, n-C16:1)
   H2O + 1-hexadec-9-enoyl-sn-glycerol 3-phosphate -> H+ + Hexadecenoate (n-C16:1) + Glycerol 3-phosphate  (cytosol)
   Genes: g.1267.peg.5096 or g.1267.peg.3422

68. glycerol-3-phosphate acyltransferase (C18:0), EC 2.3.1.15
   Octadecanoyl-ACP (n-C18:0ACP) + Glycerol 3-phosphate -> acyl carrier protein + 1-octadecanoyl-sn-glycerol 3-phosphate  (cytosol)
   Genes: g.1267.peg.2541 and g.1267.peg.4253

69. stearoyl-1-acylglycerol-3-phosphate O-acyltransferase
   Stearoyl-CoA (n-C18:0CoA) + 1-octadecanoyl-sn-glycerol 3-phosphate -> CoA + 1,2-dioctadecanoyl-sn-glycerol 3-phosphate  (cytosol)
   Genes: g.1267.peg.15 or g.1267.peg.1277

70. CDP-diacylglycerol synthetase (n-C18:0), EC 2.7.7.41
   H+ + 1,2-dioctadecanoyl-sn-glycerol 3-phosphate + CTP -> Diphosphate + CDP-1,2-dioctadecanoylglycerol  (cytosol)
   Genes: g.1267.peg.1990

71. CDP-Diacylglycerol pyrophostatase (n-C18:0), EC 3.6.1.26
   H2O + CDP-1,2-dioctadecanoylglycerol -> 2 H+ + 1,2-dioctadecanoyl-sn-glycerol 3-phosphate + CMP  (cytosol)
   Genes: g.1267.peg.348

72. Phosphatidate phosphatase (n-C18:0)
   H2O + 1,2-dioctadecanoyl-sn-glycerol 3-phosphate -> 1,2-Diacyl-sn-glycerol (dioctadecanoyl, n-C18:0) + phosphate  (cytosol)

73. diacylglycerol kinase (n-C18:0)
   1,2-Diacyl-sn-glycerol (dioctadecanoyl, n-C18:0) + ATP -> H+ + ADP + 1,2-dioctadecanoyl-sn-glycerol 3-phosphate  (cytosol)
   Genes: g.1267.peg.969 or g.1267.peg.1629

74. Phosphatidylglycerol synthase (n-C18:0), EC 2.7.8.5
   CDP-1,2-dioctadecanoylglycerol + Glycerol 3-phosphate -> H+ + CMP + Phosphatidylglycerophosphate (dioctadecanoyl, n-C18:0)  (cytosol)
   Genes: g.1267.peg.4191 or g.1267.peg.2131

75. phosphatidylglycerol phosphate phosphatase (n-C18:0), EC 3.1.3.27
   H2O + Phosphatidylglycerophosphate (dioctadecanoyl, n-C18:0) -> phosphate + Phosphatidylglycerol (dioctadecanoyl, n-C18:0)  (cytosol)
   Genes: g.1267.peg.4386

76. Phosphatidylserine syntase (n-C18:0), EC 2.7.8.8
   CDP-1,2-dioctadecanoylglycerol + L-serine -> H+ + CMP + phosphatidylserine (dioctadecanoyl, n-C18:0)  (cytosol)
   Genes: g.1267.peg.572

77. Phosphatidylserine decarboxylase (n-C18:0), EC 4.1.1.65
   H+ + phosphatidylserine (dioctadecanoyl, n-C18:0) -> CO2 + phosphatidylethanolamine (dioctadecanoyl, n-C18:0)  (cytosol)
   Genes: g.1267.peg.2415 or g.1267.peg.305

78. 1-octadecanoyl-sn-glycerol 3-phosphate O-acyltransferase (n-C18:0), EC 2.3.1.51
   Octadecanoyl-ACP (n-C18:0ACP) + 1-octadecanoyl-sn-glycerol 3-phosphate -> acyl carrier protein + 1,2-dioctadecanoyl-sn-glycerol 3-phosphate  (cytosol)
   Genes: g.1267.peg.15 or g.1267.peg.1277

79. Lysophospholipase L1 (2-acylglycerophosphotidate, n-C18:0)
   H2O + 1-octadecanoyl-sn-glycerol 3-phosphate -> H+ + octadecanoate (n-C18:0) + Glycerol 3-phosphate  (cytosol)
   Genes: g.1267.peg.3422 or g.1267.peg.5096

80. glycerol-3-phosphate acyltransferase (C18:1), EC 2.3.1.15
   cis-octadec-11-enoyl-[acyl-carrier protein] (n-C18:1) + Glycerol 3-phosphate -> acyl carrier protein + 1-octadec-11-enoyl-sn-glycerol 3-phosphate  (cytosol)
   Genes: g.1267.peg.2541 and g.1267.peg.4253

81. 1-octadec-7-enoyl-sn-glycerol 3-phosphate O-acyltransferase (n-C18:1), EC 2.3.1.51
   1-octadec-11-enoyl-sn-glycerol 3-phosphate + cis-octadec-11-enoyl-[acyl-carrier protein] (n-C18:1) -> acyl carrier protein + 1,2-dioctadec-11-enoyl-sn-glycerol 3-phosphate  (cytosol)
   Genes: g.1267.peg.1277 or g.1267.peg.15

82. CDP-diacylglycerol synthetase (n-C18:1), EC 2.7.7.41
   H+ + 1,2-dioctadec-11-enoyl-sn-glycerol 3-phosphate + CTP -> Diphosphate + CDP-1,2-dioctadec-11-enoylglycerol  (cytosol)
   Genes: g.1267.peg.1990

83. CDP-Diacylglycerol pyrophostatase (n-C18:1), EC 3.6.1.26
   H2O + CDP-1,2-dioctadec-11-enoylglycerol -> 2 H+ + 1,2-dioctadec-11-enoyl-sn-glycerol 3-phosphate + CMP  (cytosol)
   Genes: g.1267.peg.348

84. Phosphatidylglycerol synthase (n-C18:1), EC 2.7.8.5
   CDP-1,2-dioctadec-11-enoylglycerol + Glycerol 3-phosphate -> H+ + CMP + Phosphatidylglycerophosphate (dioctadec-11-enoyl, n-C18:1)  (cytosol)
   Genes: g.1267.peg.2131 or g.1267.peg.4191

85. phosphatidylglycerol phosphate phosphatase (n-C18:1), EC 3.1.3.27
   H2O + Phosphatidylglycerophosphate (dioctadec-11-enoyl, n-C18:1) -> phosphate + Phosphatidylglycerol (dioctadec-11-enoyl, n-C18:1)  (cytosol)
   Genes: g.1267.peg.4386

86. Phosphatidylserine syntase (n-C18:1), EC 2.7.8.8
   CDP-1,2-dioctadec-11-enoylglycerol + L-serine -> H+ + CMP + phosphatidylserine (dioctadec-11-enoyl, n-C18:1)  (cytosol)
   Genes: g.1267.peg.572

87. Phosphatidylserine decarboxylase (n-C18:1), EC 4.1.1.65
   H+ + phosphatidylserine (dioctadec-11-enoyl, n-C18:1) -> CO2 + phosphatidylethanolamine (dioctadec-11-enoyl, n-C18:1)  (cytosol)
   Genes: g.1267.peg.2415 or g.1267.peg.305

88. Lysophospholipase L1 (2-acylglycerophosphotidate, n-C18:1)
   H2O + 1-octadec-11-enoyl-sn-glycerol 3-phosphate -> H+ + octadecenoate (n-C18:1) + Glycerol 3-phosphate  (cytosol)
   Genes: g.1267.peg.3422 or g.1267.peg.5096

89. anteisopentadecanoyl-glycerol-3-phosphate O-acyltransferase
   H+ + fa4coa,Anteiso-C15:0 CoA Anteisopentadecanoyl-CoA + Glycerol 3-phosphate -> CoA + 1-anteisopentadecanoyl-sn-glycerol 3-phosphate (12-methyl-tetradecanoyl, anteiso-C15)  (cytosol)
   Genes: g.1267.peg.2541 and g.1267.peg.4253

90. anteisopentadecanoyl-1-acylglycerol-3-phosphate O-acyltransferase
   1-anteisopentadecanoyl-sn-glycerol 3-phosphate (12-methyl-tetradecanoyl, anteiso-C15) + fa4coa,Anteiso-C15:0 CoA Anteisopentadecanoyl-CoA -> H+ + CoA + 1,2-dianteisopentadecanoyl-sn-glycerol 3-phosphate (12-methyl-tetradecanoyl, anteiso-C15)  (cytosol)
   Genes: g.1267.peg.1277 or g.1267.peg.15

91. anteisopentadecanoyl-phosphatidate cytidylyltransferase
   H+ + 1,2-dianteisopentadecanoyl-sn-glycerol 3-phosphate (12-methyl-tetradecanoyl, anteiso-C15) + CTP -> Diphosphate + CDP-1,2-dianteisopentadecanoylglycerol (12-methyl-tetradecanoyl, anteiso-C15)  (cytosol)
   Genes: g.1267.peg.1990

92. anteisopentadecanoyl-CDPdiacylglycerolsn-glycerol-3-phosphate 3-phosphatidyltransferase
   CDP-1,2-dianteisopentadecanoylglycerol (12-methyl-tetradecanoyl, anteiso-C15) + Glycerol 3-phosphate -> H+ + CMP + Phosphatidylglycerophosphate (12-methyl-tetradecanoyl, anteiso-C15)  (cytosol)
   Genes: g.1267.peg.4191 or g.1267.peg.2131

93. anteisopentadecanoyl-Phosphatidylglycerophosphate phosphohydrolase
   H2O + Phosphatidylglycerophosphate (12-methyl-tetradecanoyl, anteiso-C15) -> phosphate + Phosphatidylglycerol (12-methyl-tetradecanoyl, anteiso-C15)  (cytosol)
   Genes: g.1267.peg.4386

94. anteisopentadecanoyl-CDPdiacylglycerol-serine O-phosphatidyltransferase
   L-serine + CDP-1,2-dianteisopentadecanoylglycerol (12-methyl-tetradecanoyl, anteiso-C15) -> H+ + CMP + Phosphatidylserine (12-methyl-tetradecanoyl, anteiso-C15)  (cytosol)
   Genes: g.1267.peg.572

95. anteisopentadecanoyl-phosphatidylserine decarboxylase
   H+ + Phosphatidylserine (12-methyl-tetradecanoyl, anteiso-C15) -> CO2 + Phosphatidylethanolamine (12-methyl-tetradecanoyl, anteiso-C15)  (cytosol)
   Genes: g.1267.peg.305 or g.1267.peg.2415

96. anteisoheptadecanoyl-glycerol-3-phosphate O-acyltransferase
   fa12coa,Anteiso-C17:0 CoA Anteisoheptadecanoyl-CoA + Glycerol 3-phosphate -> CoA + 1-anteisoheptadecanoyl-sn-glycerol 3-phosphate (14-methyl-hexadecanoyl, anteiso-C17)  (cytosol)
   Genes: g.1267.peg.2541 and g.1267.peg.4253

97. anteisoheptadecanoyl-1-acylglycerol-3-phosphate O-acyltransferase
   1-anteisoheptadecanoyl-sn-glycerol 3-phosphate (14-methyl-hexadecanoyl, anteiso-C17) + fa12coa,Anteiso-C17:0 CoA Anteisoheptadecanoyl-CoA -> CoA + 1,2-dianteisoheptadecanoyl-sn-glycerol 3-phosphate (14-methyl-hexadecanoyl, anteiso-C17)  (cytosol)
   Genes: g.1267.peg.15 or g.1267.peg.1277

98. anteisoheptadecanoyl-phosphatidate cytidylyltransferase
   H+ + 1,2-dianteisoheptadecanoyl-sn-glycerol 3-phosphate (14-methyl-hexadecanoyl, anteiso-C17) + CTP -> Diphosphate + CDP-1,2-dianteisoheptadecanoylglycerol (14-methyl-hexadecanoyl, anteiso-C17)  (cytosol)
   Genes: g.1267.peg.1990